A KEGG organism pathway
Organism: Aquisalimonas sp. 2447 (Prokaryotes > Bacteria > other Gammaproteobacteria > Aquisalimonas) (part 2 of 8)
Genes are placed on KEGG's reference pathway by orthology. The organism may not use every step.

Reaction sequence 6:
Step 4: 5-Aminolevulinate <=> Porphobilinogen. 2 5-Aminolevulinate <=> Porphobilinogen + 2 H2O (R00036, EC 4.2.1.24). Catalysed by porphobilinogen synthase: hemB (HC341_00980).
Step 5: Porphobilinogen <=> Hydroxymethylbilane. 4 Porphobilinogen + H2O <=> Hydroxymethylbilane + 4 Ammonia (R00084, EC 2.5.1.61). Catalysed by hydroxymethylbilane synthase: hemC (HC341_00215).
Step 6: Hydroxymethylbilane <=> Uroporphyrinogen III. Hydroxymethylbilane <=> Uroporphyrinogen III + H2O (R03165, EC 4.2.1.75). Catalysed by uroporphyrinogen-III synthase: HC341_00220.
Step 7: Uroporphyrinogen III <=> Coproporphyrinogen III. Uroporphyrinogen III <=> Coproporphyrinogen III + 4 CO2 (R03197, EC 4.1.1.37). Catalysed by uroporphyrinogen decarboxylase: hemE (HC341_00995).
Step 8: Coproporphyrinogen III <=> Protoporphyrinogen IX. Coproporphyrinogen III + Oxygen <=> Protoporphyrinogen IX + 2 CO2 + 2 H2O (R03220, EC 1.3.3.3). Catalysed by coproporphyrinogen III oxidase: hemF (HC341_00305). Alternatively: Coproporphyrinogen III + 2 S-Adenosyl-L-methionine <=> Protoporphyrinogen IX + 2 CO2 + 2 L-Methionine + 2 5'-Deoxyadenosine (R06895, EC 1.3.98.3). Catalysed by oxygen-independent coproporphyrinogen III oxidase: hemN (HC341_08900).
Step 9: Protoporphyrinogen IX <=> Protoporphyrin. Protoporphyrinogen IX + 3 Acceptor <=> Protoporphyrin + 3 Reduced acceptor (R12605, EC 1.3.99.-). Catalysed by protoporphyrinogen IX oxidase: hemJ (HC341_01725).
Step 10: Protoporphyrin <=> Heme. Protoporphyrin + Fe2+ <=> Heme + 2 H+ (R00310, EC 4.98.1.1). Catalysed by protoporphyrin/coproporphyrin ferrochelatase: HC341_17935.

Reaction sequence 7:
Step 1: L-Aspartate <=> 4-Phospho-L-aspartate. ATP + L-Aspartate <=> ADP + 4-Phospho-L-aspartate (R00480, EC 2.7.2.4). Catalysed by aspartate kinase: HC341_08135.
Step 2: 4-Phospho-L-aspartate <=> L-Aspartate 4-semialdehyde. L-Aspartate 4-semialdehyde + Orthophosphate + NADP+ <=> 4-Phospho-L-aspartate + NADPH + H+ (R02291, EC 1.2.1.11). Catalysed by aspartate-semialdehyde dehydrogenase: asd (HC341_05400).
Step 3: L-Aspartate 4-semialdehyde <=> (2S,4S)-4-Hydroxy-2,3,4,5-tetrahydrodipicolinate. L-Aspartate 4-semialdehyde + Pyruvate <=> (2S,4S)-4-Hydroxy-2,3,4,5-tetrahydrodipicolinate + H2O (R10147, EC 4.3.3.7). Catalysed by 4-hydroxy-tetrahydrodipicolinate synthase: HC341_02375.
Step 4: (2S,4S)-4-Hydroxy-2,3,4,5-tetrahydrodipicolinate <=> 2,3,4,5-Tetrahydrodipicolinate. 2,3,4,5-Tetrahydrodipicolinate + NAD+ + H2O <=> (2S,4S)-4-Hydroxy-2,3,4,5-tetrahydrodipicolinate + NADH + H+ (R04198, EC 1.17.1.8). Catalysed by 4-hydroxy-tetrahydrodipicolinate reductase: dapB (HC341_08375). Alternatively: 2,3,4,5-Tetrahydrodipicolinate + NADP+ + H2O <=> (2S,4S)-4-Hydroxy-2,3,4,5-tetrahydrodipicolinate + NADPH + H+ (R04199, EC 1.17.1.8). Catalysed by 4-hydroxy-tetrahydrodipicolinate reductase: dapB.
Step 5: 2,3,4,5-Tetrahydrodipicolinate <=> N-Succinyl-2-L-amino-6-oxoheptanedioate. Succinyl-CoA + 2,3,4,5-Tetrahydrodipicolinate + H2O <=> CoA + N-Succinyl-2-L-amino-6-oxoheptanedioate (R04365, EC 2.3.1.117). Catalysed by 2,3,4,5-tetrahydropyridine-2,6-dicarboxylate N-succinyltransferase: dapD (HC341_10525).
Step 6: N-Succinyl-2-L-amino-6-oxoheptanedioate <=> N-Succinyl-LL-2,6-diaminoheptanedioate. N-Succinyl-LL-2,6-diaminoheptanedioate + 2-Oxoglutarate <=> N-Succinyl-2-L-amino-6-oxoheptanedioate + L-Glutamate (R04475, EC 2.6.1.17). Catalysed by acetylornithine/N-succinyldiaminopimelate aminotransferase: HC341_06710; N-succinyldiaminopimelate aminotransferase: dapC (HC341_10520).
Step 7: N-Succinyl-LL-2,6-diaminoheptanedioate <=> LL-2,6-Diaminoheptanedioate. N-Succinyl-LL-2,6-diaminoheptanedioate + H2O <=> Succinate + LL-2,6-Diaminoheptanedioate (R02734, EC 3.5.1.18). Catalysed by succinyl-diaminopimelate desuccinylase: dapE (HC341_10535).
Step 8: LL-2,6-Diaminoheptanedioate <=> meso-2,6-Diaminoheptanedioate (R02735, EC 5.1.1.7). Catalysed by diaminopimelate epimerase: dapF (HC341_00180).
Step 9: meso-2,6-Diaminoheptanedioate <=> L-Lysine. meso-2,6-Diaminoheptanedioate <=> L-Lysine + CO2 (R00451, EC 4.1.1.20). Catalysed by diaminopimelate decarboxylase: lysA (HC341_00185), HC341_15845.

Reaction sequence 8:
Step 1: Cob(II)yrinate a,c diamide <=> Adenosyl cobyrinate a,c diamide. 2 ATP + 2 Cob(II)yrinate a,c diamide + [Reduced NADPH---hemoprotein reductase] <=> 2 Triphosphate + 2 Adenosyl cobyrinate a,c diamide + [Oxidized NADPH---hemoprotein reductase] (R12184, EC 2.5.1.17). Catalysed by cob(I)alamin adenosyltransferase: HC341_01605; cob(I)alamin adenosyltransferase: cobO (HC341_00605).
Step 2: Adenosyl cobyrinate a,c diamide <=> Adenosyl cobyrinate hexaamide. Adenosyl cobyrinate a,c diamide + 4 L-Glutamine + 4 ATP + 4 H2O <=> Adenosyl cobyrinate hexaamide + 4 L-Glutamate + 4 Orthophosphate + 4 ADP (R05225, EC 6.3.5.10). Catalysed by adenosylcobyric acid synthase: HC341_00610.
Step 3: Adenosyl cobyrinate hexaamide <=> Adenosyl cobinamide. ATP + Adenosyl cobyrinate hexaamide + (R)-1-Aminopropan-2-ol <=> ADP + Orthophosphate + Adenosyl cobinamide (R07302, EC 6.3.1.10). Catalysed by cobalamin biosynthesis protein CobC: HC341_00560; adenosylcobinamide-phosphate synthase: HC341_00555.
Step 4: Adenosyl cobinamide <=> Adenosyl cobinamide phosphate. Adenosyl cobinamide + ATP <=> Adenosyl cobinamide phosphate + ADP (R05221, EC 2.7.1.156). Catalysed by adenosylcobinamide kinase / adenosylcobinamide-phosphate guanylyltransferase: cobU (HC341_00535). Alternatively: Adenosyl cobinamide + GTP <=> Adenosyl cobinamide phosphate + GDP (R06558, EC 2.7.1.156). Catalysed by adenosylcobinamide kinase / adenosylcobinamide-phosphate guanylyltransferase: cobU.
- Alternative to steps 3-4: Adenosyl cobyrinate hexaamide <=> Adenosyl cobinamide phosphate. Adenosyl cobyrinate hexaamide + D-1-Aminopropan-2-ol O-phosphate + ATP <=> Adenosyl cobinamide phosphate + ADP + Orthophosphate (R06529, EC 6.3.1.10). Catalysed by cobalamin biosynthesis protein CobC: HC341_00560; adenosylcobinamide-phosphate synthase: HC341_00555.
Step 5: Adenosyl cobinamide phosphate <=> Adenosine-GDP-cobinamide. Adenosyl cobinamide phosphate + GTP <=> Adenosine-GDP-cobinamide + Diphosphate (R05222, EC 2.7.7.62). Catalysed by adenosylcobinamide kinase / adenosylcobinamide-phosphate guanylyltransferase: cobU.
Step 6: New starting compound: Dimethylbenzimidazole <=> N1-(5-Phospho-alpha-D-ribosyl)-5,6-dimethylbenzimidazole. Nicotinate D-ribonucleotide + Dimethylbenzimidazole <=> Nicotinate + N1-(5-Phospho-alpha-D-ribosyl)-5,6-dimethylbenzimidazole + H+ (R04148, EC 2.4.2.21). Catalysed by nicotinate-nucleotide--dimethylbenzimidazole phosphoribosyltransferase: cobT (HC341_00550).
Step 7: N1-(5-Phospho-alpha-D-ribosyl)-5,6-dimethylbenzimidazole <=> alpha-Ribazole. N1-(5-Phospho-alpha-D-ribosyl)-5,6-dimethylbenzimidazole + H2O <=> alpha-Ribazole + Orthophosphate (R04594, EC 3.1.3.73). Catalysed by alpha-ribazole phosphatase: HC341_00545.
Step 8: Adenosine-GDP-cobinamide + alpha-Ribazole <=> Cobamide coenzyme. Cobamide coenzyme + GMP <=> Adenosine-GDP-cobinamide + alpha-Ribazole (R05223, EC 2.7.8.26). Catalysed by adenosylcobinamide-GDP ribazoletransferase: cobS (HC341_00540).

Reaction sequence 9:
Step 1: GTP <=> 2,5-Diamino-6-(5-phospho-D-ribosylamino)pyrimidin-4(3H)-one. GTP + 4 H2O <=> Formate + 2,5-Diamino-6-(5-phospho-D-ribosylamino)pyrimidin-4(3H)-one + 2 Orthophosphate (R00425, EC 3.5.4.25). Catalysed by GTP cyclohydrolase II: ribA (HC341_16905); 3,4-dihydroxy 2-butanone 4-phosphate synthase / GTP cyclohydrolase II: ribB (HC341_03240).
Step 2: 2,5-Diamino-6-(5-phospho-D-ribosylamino)pyrimidin-4(3H)-one <=> 5-Amino-6-(5'-phosphoribosylamino)uracil. 2,5-Diamino-6-(5-phospho-D-ribosylamino)pyrimidin-4(3H)-one + H2O <=> 5-Amino-6-(5'-phosphoribosylamino)uracil + Ammonia (R03459, EC 3.5.4.26). Catalysed by diaminohydroxyphosphoribosylaminopyrimidine deaminase / 5-amino-6-(5-phosphoribosylamino)uracil reductase: ribD (HC341_03230), HC341_16900.
Step 3: 5-Amino-6-(5'-phosphoribosylamino)uracil <=> 5-Amino-6-(5'-phospho-D-ribitylamino)uracil. 5-Amino-6-(5'-phospho-D-ribitylamino)uracil + NADP+ <=> 5-Amino-6-(5'-phosphoribosylamino)uracil + NADPH + H+ (R03458, EC 1.1.1.193). Catalysed by diaminohydroxyphosphoribosylaminopyrimidine deaminase / 5-amino-6-(5-phosphoribosylamino)uracil reductase: ribD, HC341_16900.
Step 4: 5-Amino-6-(5'-phospho-D-ribitylamino)uracil <=> 5-Amino-6-(1-D-ribitylamino)uracil. 5-Amino-6-(5'-phospho-D-ribitylamino)uracil + H2O <=> 5-Amino-6-(1-D-ribitylamino)uracil + Orthophosphate (R07280, EC 3.1.3.104). Catalysed by FMN hydrolase / 5-amino-6-(5-phospho-D-ribitylamino)uracil phosphatase: HC341_03735.
Step 5: New starting compound: D-Ribulose 5-phosphate <=> L-3,4-Dihydroxybutan-2-one 4-phosphate. D-Ribulose 5-phosphate <=> L-3,4-Dihydroxybutan-2-one 4-phosphate + Formate (R07281, EC 4.1.99.12). Catalysed by 3,4-dihydroxy 2-butanone 4-phosphate synthase / GTP cyclohydrolase II: ribB.
Step 6: 5-Amino-6-(1-D-ribitylamino)uracil + L-3,4-Dihydroxybutan-2-one 4-phosphate <=> 6,7-Dimethyl-8-(D-ribityl)lumazine. 5-Amino-6-(1-D-ribitylamino)uracil + L-3,4-Dihydroxybutan-2-one 4-phosphate <=> 6,7-Dimethyl-8-(D-ribityl)lumazine + 2 H2O + Orthophosphate (R04457, EC 2.5.1.78). Catalysed by 6,7-dimethyl-8-ribityllumazine synthase: ribE (HC341_03245).
Step 7: 6,7-Dimethyl-8-(D-ribityl)lumazine <=> Riboflavin. 2 6,7-Dimethyl-8-(D-ribityl)lumazine <=> Riboflavin + 5-Amino-6-(1-D-ribitylamino)uracil (R00066, EC 2.5.1.9). Catalysed by riboflavin synthase: HC341_03235.
Step 8: Riboflavin <=> FMN. ATP + Riboflavin <=> ADP + FMN (R00549, EC 2.7.1.26). Catalysed by riboflavin kinase / FMN adenylyltransferase: ribF (HC341_16345).
Step 9: FMN <=> FAD. ATP + FMN <=> Diphosphate + FAD (R00161, EC 2.7.7.2). Catalysed by riboflavin kinase / FMN adenylyltransferase: ribF.

Reaction sequence 10 (genes listed for only part of it):
Step 1: 5-Phospho-alpha-D-ribose 1-diphosphate <=> 1-(5-Phospho-D-ribosyl)-ATP. 1-(5-Phospho-D-ribosyl)-ATP + Diphosphate <=> ATP + 5-Phospho-alpha-D-ribose 1-diphosphate (R01071, EC 2.4.2.17). Catalysed by ATP phosphoribosyltransferase: HC341_14495; ATP phosphoribosyltransferase regulatory subunit: HC341_12860.
Step 2: 1-(5-Phospho-D-ribosyl)-ATP <=> Phosphoribosyl-AMP. 1-(5-Phospho-D-ribosyl)-ATP + H2O <=> Phosphoribosyl-AMP + Diphosphate (R04035, EC 3.6.1.31). Catalysed by phosphoribosyl-ATP pyrophosphohydrolase: HC341_00420.
Step 3: Phosphoribosyl-AMP <=> 5-(5-Phospho-D-ribosylaminoformimino)-1-(5-phosphoribosyl)-imidazole-4-carboxamide. Phosphoribosyl-AMP + H2O <=> 5-(5-Phospho-D-ribosylaminoformimino)-1-(5-phosphoribosyl)-imidazole-4-carboxamide (R04037, EC 3.5.4.19). Catalysed by phosphoribosyl-AMP cyclohydrolase: hisI (HC341_00415).
Step 4: 5-(5-Phospho-D-ribosylaminoformimino)-1-(5-phosphoribosyl)-imidazole-4-carboxamide <=> N-(5'-Phospho-D-1'-ribulosylformimino)-5-amino-1-(5''-phospho-D-ribosyl)-4-imidazolecarboxamide (R04640, EC 5.3.1.16). Catalysed by phosphoribosylformimino-5-aminoimidazole carboxamide ribotide isomerase: HC341_00405.
Step 5: N-(5'-Phospho-D-1'-ribulosylformimino)-5-amino-1-(5''-phospho-D-ribosyl)-4-imidazolecarboxamide <=> D-erythro-1-(Imidazol-4-yl)glycerol 3-phosphate. N-(5'-Phospho-D-1'-ribulosylformimino)-5-amino-1-(5''-phospho-D-ribosyl)-4-imidazolecarboxamide + L-Glutamine <=> D-erythro-1-(Imidazol-4-yl)glycerol 3-phosphate + 1-(5'-Phosphoribosyl)-5-amino-4-imidazolecarboxamide + L-Glutamate (R04558, EC 4.3.2.10). Catalysed by imidazole glycerol-phosphate synthase subunit HisF: hisF (HC341_00410); imidazole glycerol-phosphate synthase subunit HisH: hisH (HC341_00400).
Step 6: D-erythro-1-(Imidazol-4-yl)glycerol 3-phosphate <=> 3-(Imidazol-4-yl)-2-oxopropyl phosphate. D-erythro-1-(Imidazol-4-yl)glycerol 3-phosphate <=> 3-(Imidazol-4-yl)-2-oxopropyl phosphate + H2O (R03457, EC 4.2.1.19). Catalysed by imidazoleglycerol-phosphate dehydratase: hisB (HC341_00395).
Step 7: 3-(Imidazol-4-yl)-2-oxopropyl phosphate <=> L-Histidinol phosphate. L-Histidinol phosphate + 2-Oxoglutarate <=> 3-(Imidazol-4-yl)-2-oxopropyl phosphate + L-Glutamate (R03243, EC 2.6.1.9). Catalysed by histidinol-phosphate aminotransferase: HC341_05000, HC341_14485.
Step 8: L-Histidinol phosphate <=> L-Histidinol. Reaction R03013. No gene is listed for this step.
Step 9: L-Histidinol <=> L-Histidinal. L-Histidinol + NAD+ <=> L-Histidinal + NADH + H+ (R03012, EC 1.1.1.23). Catalysed by histidinol dehydrogenase: hisD (HC341_14490).
Step 10: L-Histidinal <=> L-Histidine. L-Histidinal + H2O + NAD+ <=> L-Histidine + NADH + H+ (R01163, EC 1.1.1.23). Catalysed by histidinol dehydrogenase: hisD.

Reaction sequence 11:
Step 1: L-Leucine <=> 4-Methyl-2-oxopentanoate. L-Leucine + 2-Oxoglutarate <=> 4-Methyl-2-oxopentanoate + L-Glutamate (R01090, EC 2.6.1.42). Catalysed by branched-chain amino acid aminotransferase: HC341_17730.
Step 2: 4-Methyl-2-oxopentanoate + Enzyme N6-(lipoyl)lysine => [Dihydrolipoyllysine-residue (2-methylpropanoyl)transferase] S-(3-methylbutanoyl)dihydrolipoyllysine. 4-Methyl-2-oxopentanoate + Thiamin diphosphate <=> 3-Methyl-1-hydroxybutyl-ThPP + CO2 (R07601, EC 1.2.4.4). Catalysed by 2-oxoisovalerate dehydrogenase E1 component subunit alpha: HC341_09915; 2-oxoisovalerate dehydrogenase E1 component subunit beta: HC341_09910. Then: 3-Methyl-1-hydroxybutyl-ThPP + Enzyme N6-(lipoyl)lysine <=> [Dihydrolipoyllysine-residue (2-methylpropanoyl)transferase] S-(3-methylbutanoyl)dihydrolipoyllysine + Thiamin diphosphate (R07602, EC 1.2.4.4). Catalysed by 2-oxoisovalerate dehydrogenase E1 component subunit alpha: HC341_09915; 2-oxoisovalerate dehydrogenase E1 component subunit beta: HC341_09910.
Step 3: [Dihydrolipoyllysine-residue (2-methylpropanoyl)transferase] S-(3-methylbutanoyl)dihydrolipoyllysine <=> 3-Methylbutanoyl-CoA + Enzyme N6-(dihydrolipoyl)lysine. 3-Methylbutanoyl-CoA + Enzyme N6-(dihydrolipoyl)lysine <=> CoA + [Dihydrolipoyllysine-residue (2-methylpropanoyl)transferase] S-(3-methylbutanoyl)dihydrolipoyllysine (R04097, EC 2.3.1.168). Catalysed by 2-oxoisovalerate dehydrogenase E2 component (dihydrolipoyl transacylase): HC341_09905.
Step 4: Enzyme N6-(dihydrolipoyl)lysine <=> Enzyme N6-(lipoyl)lysine. Reaction R07618 (lpdA, HC341_07500), as in step 6 of reaction sequence 3.
Step 5: From the product of step 3: 3-Methylbutanoyl-CoA <=> 3-Methylcrotonyl-CoA. 3-Methylbutanoyl-CoA + FAD <=> 3-Methylcrotonyl-CoA + FADH2 (R04095, EC 1.3.8.4, 1.3.8.7). Catalysed by acyl-CoA dehydrogenase: HC341_04770, HC341_11390, HC341_11760, HC341_13645, HC341_18195; isovaleryl-CoA dehydrogenase: HC341_11605.
Step 6: 3-Methylcrotonyl-CoA <=> 3-Methylglutaconyl-CoA. ATP + 3-Methylcrotonyl-CoA + HCO3- <=> ADP + Orthophosphate + 3-Methylglutaconyl-CoA (R04138, EC 6.4.1.4). Catalysed by 3-methylcrotonyl-CoA carboxylase alpha subunit: HC341_11620; 3-methylcrotonyl-CoA carboxylase beta subunit: HC341_11610.
Step 7: 3-Methylglutaconyl-CoA <=> (S)-3-Hydroxy-3-methylglutaryl-CoA. (S)-3-Hydroxy-3-methylglutaryl-CoA <=> 3-Methylglutaconyl-CoA + H2O (R02085, EC 4.2.1.18). Catalysed by methylglutaconyl-CoA hydratase: HC341_11615.
Step 8: (S)-3-Hydroxy-3-methylglutaryl-CoA <=> Acetoacetate. (S)-3-Hydroxy-3-methylglutaryl-CoA <=> Acetyl-CoA + Acetoacetate (R01360, EC 4.1.3.4). Catalysed by hydroxymethylglutaryl-CoA lyase: HC341_11625.

Reaction sequence 12:
Step 1: Chorismate <=> 4-Hydroxybenzoate. 4-Hydroxybenzoate + Pyruvate <=> Chorismate (R01302, EC 4.1.3.40). Catalysed by chorismate lyase: HC341_01155.
Step 2: 4-Hydroxybenzoate + all-trans-Polyprenyl diphosphate <=> 4-Hydroxy-3-polyprenylbenzoate. all-trans-Polyprenyl diphosphate + 4-Hydroxybenzoate <=> 4-Hydroxy-3-polyprenylbenzoate + Diphosphate (R05000, EC 2.5.1.39). Catalysed by 4-hydroxybenzoate polyprenyltransferase: ubiA (HC341_01160).
Step 3: 4-Hydroxy-3-polyprenylbenzoate <=> 2-Polyprenylphenol. 2-Polyprenylphenol + CO2 <=> 4-Hydroxy-3-polyprenylbenzoate (R04985, EC 4.1.1.98). Catalysed by 4-hydroxy-3-polyprenylbenzoate decarboxylase: ubiD (HC341_00735); flavin prenyltransferase: HC341_15480.
Step 4: 2-Polyprenylphenol <=> 2-Polyprenyl-6-hydroxyphenol. 2-Polyprenylphenol + NADPH + H+ + Oxygen <=> 2-Polyprenyl-6-hydroxyphenol + NADP+ + H2O (R08768, EC 1.14.13.240). Catalysed by 2-polyprenylphenol 6-hydroxylase: HC341_01430.
Step 5: 2-Polyprenyl-6-hydroxyphenol <=> 2-Polyprenyl-6-methoxyphenol. 2-Polyprenyl-6-hydroxyphenol + S-Adenosyl-L-methionine <=> 2-Polyprenyl-6-methoxyphenol + S-Adenosyl-L-homocysteine (R08769, EC 2.1.1.222). Catalysed by 2-polyprenyl-6-hydroxyphenyl methylase / 3-demethylubiquinone-9 3-methyltransferase: ubiG (HC341_04950), ubiG (HC341_18455).
Step 6: 2-Polyprenyl-6-methoxyphenol <=> 2-Methoxy-6-all-trans-polyprenyl-1,4-benzoquinol. 2-Polyprenyl-6-methoxyphenol + Oxygen <=> 2-Methoxy-6-all-trans-polyprenyl-1,4-benzoquinol + H2O (R12658, EC 1.14.13.-). Catalysed by 2-octaprenyl-6-methoxyphenol hydroxylase: ubiH (HC341_01425).
Step 7: 2-Methoxy-6-all-trans-polyprenyl-1,4-benzoquinol <=> 5-Methoxy-2-methyl-3-(all-trans-polyprenyl)benzene-1,4-diol. S-Adenosyl-L-methionine + 2-Methoxy-6-all-trans-polyprenyl-1,4-benzoquinol <=> S-Adenosyl-L-homocysteine + 5-Methoxy-2-methyl-3-(all-trans-polyprenyl)benzene-1,4-diol (R09737, EC 2.1.1.201). Catalysed by demethylmenaquinone methyltransferase / 2-methoxy-6-polyprenyl-1,4-benzoquinol methylase: HC341_00150.
Step 8: 5-Methoxy-2-methyl-3-(all-trans-polyprenyl)benzene-1,4-diol <=> 3-Demethylubiquinol. 5-Methoxy-2-methyl-3-(all-trans-polyprenyl)benzene-1,4-diol + Reduced acceptor + Oxygen <=> 3-Demethylubiquinol + Acceptor + H2O (R12067, EC 1.14.99.60). Catalysed by 3-demethoxyubiquinol 3-hydroxylase: HC341_17610.
Step 9: 3-Demethylubiquinol <=> Ubiquinol. S-Adenosyl-L-methionine + 3-Demethylubiquinol <=> S-Adenosyl-L-homocysteine + Ubiquinol (R12657, EC 2.1.1.64). Catalysed by 2-polyprenyl-6-hydroxyphenyl methylase / 3-demethylubiquinone-9 3-methyltransferase: ubiG.

Reaction sequence 13:
Step 1: Oxaloacetate + Propanoyl-CoA <=> 2-Methylcitrate. 2-Methylcitrate + CoA <=> Propanoyl-CoA + Oxaloacetate + H2O (R00931, EC 2.3.3.5). Catalysed by 2-methylcitrate synthase: prpC.
Step 2: 2-Methylcitrate <=> 2-Methyl-trans-aconitate. 2-Methylcitrate <=> 2-Methyl-trans-aconitate + H2O (R11263, EC 4.2.1.117). Catalysed by 2-methylcitrate dehydratase (2-methyl-trans-aconitate forming): acnD (HC341_00475).
Step 3: 2-Methyl-trans-aconitate <=> (Z)-But-2-ene-1,2,3-tricarboxylate (R11264, EC 5.3.3.-). Catalysed by 2-methylaconitate isomerase: prpF (HC341_00480).
- Alternative to steps 2-3: 2-Methylcitrate <=> (Z)-But-2-ene-1,2,3-tricarboxylate. 2-Methylcitrate <=> (Z)-But-2-ene-1,2,3-tricarboxylate + H2O (R04424, EC 4.2.1.79). Catalysed by 2-methylcitrate dehydratase: HC341_00485.
Step 4: (Z)-But-2-ene-1,2,3-tricarboxylate <=> (2S,3R)-3-Hydroxybutane-1,2,3-tricarboxylate. (2S,3R)-3-Hydroxybutane-1,2,3-tricarboxylate <=> (Z)-But-2-ene-1,2,3-tricarboxylate + H2O (R04425, EC 4.2.1.99). Catalysed by aconitate hydratase A / 2-methylisocitrate dehydratase: acnA.
Step 5: (2S,3R)-3-Hydroxybutane-1,2,3-tricarboxylate <=> Succinate. (2S,3R)-3-Hydroxybutane-1,2,3-tricarboxylate <=> Pyruvate + Succinate (R00409, EC 4.1.3.30). Catalysed by isocitrate/methylisocitrate lyase: aceA (HC341_09555); methylisocitrate lyase: prpB (HC341_00465).
Step 6: Succinate <=> Fumarate. Reaction R02164 (HC341_09685, HC341_09690, sdhC, sdhD), as in step 8 of reaction sequence 3.
Step 7: Fumarate <=> (S)-Malate. Reaction R01082 (HC341_13115, HC341_09810), as in step 9 of reaction sequence 3.
Step 8: (S)-Malate <=> Oxaloacetate. Reaction R00342 (HC341_14935), as in step 10 of reaction sequence 3.

Reaction sequence 14:
Step 1: L-Glutamyl-tRNA(Glu) <=> (S)-4-Amino-5-oxopentanoate. Reaction R04109 (HC341_15230), as in step 2 of reaction sequence 6.
Step 2: (S)-4-Amino-5-oxopentanoate <=> 5-Aminolevulinate. Reaction R02272 (hemL), as in step 3 of reaction sequence 6.
Step 3: 5-Aminolevulinate <=> Porphobilinogen. Reaction R00036 (hemB), as in step 4 of reaction sequence 6.
Step 4: Porphobilinogen <=> Hydroxymethylbilane. Reaction R00084 (hemC), as in step 5 of reaction sequence 6.
Step 5: Hydroxymethylbilane <=> Uroporphyrinogen III. Reaction R03165 (HC341_00220), as in step 6 of reaction sequence 6.
Step 6: Uroporphyrinogen III <=> Precorrin 2. 2 S-Adenosyl-L-methionine + Uroporphyrinogen III <=> 2 S-Adenosyl-L-homocysteine + Precorrin 2 (R03194, EC 2.1.1.107). Catalysed by uroporphyrin-III C-methyltransferase / precorrin-2 dehydrogenase / sirohydrochlorin ferrochelatase: cobA (HC341_09615); uroporphyrin-III C-methyltransferase: HC341_00225.
Step 7: Precorrin 2 <=> Sirohydrochlorin. Precorrin 2 + NAD+ <=> Sirohydrochlorin + NADH + H+ (R03947, EC 1.3.1.76). Catalysed by uroporphyrin-III C-methyltransferase / precorrin-2 dehydrogenase / sirohydrochlorin ferrochelatase: cobA.
Step 8: Sirohydrochlorin <=> Siroheme. Siroheme + 2 H+ <=> Fe2+ + Sirohydrochlorin (R02864, EC 4.99.1.4). Catalysed by uroporphyrin-III C-methyltransferase / precorrin-2 dehydrogenase / sirohydrochlorin ferrochelatase: cobA.

Reaction sequence 15:
Step 1: Phosphoenolpyruvate + D-Erythrose 4-phosphate <=> 2-Dehydro-3-deoxy-D-arabino-heptonate 7-phosphate. Phosphoenolpyruvate + D-Erythrose 4-phosphate + H2O <=> 2-Dehydro-3-deoxy-D-arabino-heptonate 7-phosphate + Orthophosphate (R01826, EC 2.5.1.54). Catalysed by 3-deoxy-7-phosphoheptulonate synthase: HC341_15260; 3-deoxy-7-phosphoheptulonate synthase: HC341_10075.
Step 2: 2-Dehydro-3-deoxy-D-arabino-heptonate 7-phosphate <=> 3-Dehydroquinate. 2-Dehydro-3-deoxy-D-arabino-heptonate 7-phosphate <=> 3-Dehydroquinate + Orthophosphate (R03083, EC 4.2.3.4). Catalysed by 3-dehydroquinate synthase: aroB (HC341_01020).
Step 3: 3-Dehydroquinate <=> 3-Dehydroshikimate. 3-Dehydroquinate <=> 3-Dehydroshikimate + H2O (R03084, EC 4.2.1.10). Catalysed by 3-dehydroquinate dehydratase II: aroQ (HC341_17765).
Step 4: 3-Dehydroshikimate <=> Shikimate. Shikimate + NADP+ <=> 3-Dehydroshikimate + NADPH + H+ (R02413, EC 1.1.1.25). Catalysed by shikimate dehydrogenase: aroE (HC341_00975).
Step 5: Shikimate <=> Shikimate 3-phosphate. ATP + Shikimate <=> ADP + Shikimate 3-phosphate (R02412, EC 2.7.1.71). Catalysed by shikimate kinase: aroK (HC341_01025), HC341_16680.
Step 6: Shikimate 3-phosphate <=> 5-O-(1-Carboxyvinyl)-3-phosphoshikimate. Phosphoenolpyruvate + Shikimate 3-phosphate <=> Orthophosphate + 5-O-(1-Carboxyvinyl)-3-phosphoshikimate (R03460, EC 2.5.1.19). Catalysed by 3-phosphoshikimate 1-carboxyvinyltransferase: aroA (HC341_05010).
Step 7: 5-O-(1-Carboxyvinyl)-3-phosphoshikimate <=> Chorismate. 5-O-(1-Carboxyvinyl)-3-phosphoshikimate <=> Chorismate + Orthophosphate (R01714, EC 4.2.3.5). Catalysed by chorismate synthase: aroC (HC341_05375).

Reaction sequence 16:
Step 1: D-Fructose 6-phosphate <=> D-Glucosamine 6-phosphate. L-Glutamine + D-Fructose 6-phosphate <=> L-Glutamate + D-Glucosamine 6-phosphate (R00768, EC 2.6.1.16). Catalysed by glutamine---fructose-6-phosphate transaminase (isomerizing): glmS (HC341_18620).
Step 2: D-Glucosamine 6-phosphate <=> alpha-D-Glucosamine 1-phosphate. alpha-D-Glucosamine 1-phosphate <=> D-Glucosamine 6-phosphate (R02060, EC 5.4.2.10). Catalysed by phosphoglucosamine mutase: glmM (HC341_02900).
Step 3: alpha-D-Glucosamine 1-phosphate <=> N-Acetyl-alpha-D-glucosamine 1-phosphate. Acetyl-CoA + alpha-D-Glucosamine 1-phosphate <=> CoA + N-Acetyl-alpha-D-glucosamine 1-phosphate (R05332, EC 2.3.1.157). Catalysed by bifunctional UDP-N-acetylglucosamine pyrophosphorylase / glucosamine-1-phosphate N-acetyltransferase: glmU (HC341_18630).
Step 4: N-Acetyl-alpha-D-glucosamine 1-phosphate <=> UDP-N-acetyl-alpha-D-glucosamine. UTP + N-Acetyl-alpha-D-glucosamine 1-phosphate <=> Diphosphate + UDP-N-acetyl-alpha-D-glucosamine (R00416, EC 2.7.7.23). Catalysed by bifunctional UDP-N-acetylglucosamine pyrophosphorylase / glucosamine-1-phosphate N-acetyltransferase: glmU.
Step 5: UDP-N-acetyl-alpha-D-glucosamine <=> UDP-N-acetyl-3-(1-carboxyvinyl)-D-glucosamine. Phosphoenolpyruvate + UDP-N-acetyl-alpha-D-glucosamine <=> UDP-N-acetyl-3-(1-carboxyvinyl)-D-glucosamine + Orthophosphate (R00660, EC 2.5.1.7). Catalysed by UDP-N-acetylglucosamine 1-carboxyvinyltransferase: murA (HC341_14500).
Step 6: UDP-N-acetyl-3-(1-carboxyvinyl)-D-glucosamine <=> UDP-N-acetylmuramate. UDP-N-acetylmuramate + NAD+ <=> UDP-N-acetyl-3-(1-carboxyvinyl)-D-glucosamine + NADH + H+ (R03191, EC 1.3.1.98). Catalysed by UDP-N-acetylmuramate dehydrogenase: murB (HC341_14365). Alternatively: UDP-N-acetylmuramate + NADP+ <=> UDP-N-acetyl-3-(1-carboxyvinyl)-D-glucosamine + NADPH + H+ (R03192, EC 1.3.1.98). Catalysed by UDP-N-acetylmuramate dehydrogenase: murB.

Reaction sequence 17:
Step 1: Chorismate <=> Anthranilate. Chorismate + Ammonia <=> Anthranilate + Pyruvate + H2O (R00985, EC 4.1.3.27). Catalysed by anthranilate synthase component I: HC341_16500; anthranilate synthase component II: HC341_16495. Alternatively: Chorismate + L-Glutamine <=> Anthranilate + Pyruvate + L-Glutamate (R00986, EC 4.1.3.27). Catalysed by anthranilate synthase component I: HC341_16500; anthranilate synthase component II: HC341_16495.
Step 2: Anthranilate <=> N-(5-Phospho-D-ribosyl)anthranilate. N-(5-Phospho-D-ribosyl)anthranilate + Diphosphate <=> Anthranilate + 5-Phospho-alpha-D-ribose 1-diphosphate (R01073, EC 2.4.2.18). Catalysed by anthranilate phosphoribosyltransferase: trpD (HC341_16490).
Step 3: N-(5-Phospho-D-ribosyl)anthranilate <=> 1-(2-Carboxyphenylamino)-1-deoxy-D-ribulose 5-phosphate (R03509, EC 5.3.1.24). Catalysed by phosphoribosylanthranilate isomerase: HC341_05415.
Step 4: 1-(2-Carboxyphenylamino)-1-deoxy-D-ribulose 5-phosphate <=> Indoleglycerol phosphate. 1-(2-Carboxyphenylamino)-1-deoxy-D-ribulose 5-phosphate <=> Indoleglycerol phosphate + CO2 + H2O (R03508, EC 4.1.1.48). Catalysed by indole-3-glycerol phosphate synthase: trpC (HC341_16485).
Step 5: Indoleglycerol phosphate <=> L-Tryptophan. L-Serine + Indoleglycerol phosphate <=> L-Tryptophan + D-Glyceraldehyde 3-phosphate + H2O (R02722, EC 4.2.1.20). Catalysed by tryptophan synthase alpha chain: HC341_05425; tryptophan synthase beta chain: trpB (HC341_05420); tryptophan synthase beta chain: HC341_17915.

Reaction sequence 18:
Step 1: L-Glutamate <=> N-Acetyl-L-glutamate. Acetyl-CoA + L-Glutamate <=> CoA + N-Acetyl-L-glutamate (R00259, EC 2.3.1.1). Catalysed by glutamate N-acetyltransferase / amino-acid N-acetyltransferase: argJ (HC341_14325); amino-acid N-acetyltransferase: argA (HC341_15520).
Step 2: N-Acetyl-L-glutamate <=> N-Acetyl-L-glutamate 5-phosphate. ATP + N-Acetyl-L-glutamate <=> ADP + N-Acetyl-L-glutamate 5-phosphate (R02649, EC 2.7.2.8). Catalysed by acetylglutamate kinase: argB (HC341_17395).
Step 3: N-Acetyl-L-glutamate 5-phosphate <=> N-Acetyl-L-glutamate 5-semialdehyde. N-Acetyl-L-glutamate 5-semialdehyde + Orthophosphate + NADP+ <=> N-Acetyl-L-glutamate 5-phosphate + NADPH + H+ (R03443, EC 1.2.1.38). Catalysed by N-acetyl-gamma-glutamyl-phosphate reductase: HC341_01735.
Step 4: N-Acetyl-L-glutamate 5-semialdehyde <=> N-Acetylornithine. N-Acetylornithine + 2-Oxoglutarate <=> N-Acetyl-L-glutamate 5-semialdehyde + L-Glutamate (R02283, EC 2.6.1.11). Catalysed by acetylornithine/N-succinyldiaminopimelate aminotransferase: HC341_06710.
Step 5: N-Acetylornithine <=> L-Ornithine. N-Acetylornithine + H2O <=> Acetate + L-Ornithine (R00669, EC 3.5.1.16). Catalysed by acetylornithine deacetylase: argE (HC341_15525). Alternatively: N-Acetylornithine + L-Glutamate <=> L-Ornithine + N-Acetyl-L-glutamate (R02282, EC 2.3.1.35). Catalysed by glutamate N-acetyltransferase / amino-acid N-acetyltransferase: argJ.

Reaction sequence 19:
Step 1: Acetyl-CoA + Oxaloacetate <=> Citrate. Reaction R00351 (HC341_01065, prpC), as in step 1 of reaction sequence 3.
Step 2: Citrate <=> cis-Aconitate. Reaction R01325 (acnA), as in step 2 of reaction sequence 3.
Step 3: cis-Aconitate <=> Isocitrate. Reaction R01900 (acnA), as in step 2 of reaction sequence 3.
Step 4: Isocitrate <=> Glyoxylate. Isocitrate <=> Succinate + Glyoxylate (R00479, EC 4.1.3.1). Catalysed by isocitrate/methylisocitrate lyase: aceA.
Step 5: Acetyl-CoA + Glyoxylate <=> (S)-Malate. (S)-Malate + CoA <=> Acetyl-CoA + H2O + Glyoxylate (R00472, EC 2.3.3.9). Catalysed by malate synthase: HC341_10610.
Step 6: (S)-Malate <=> Oxaloacetate. Reaction R00342 (HC341_14935), as in step 10 of reaction sequence 3.

The pathway described above: Metabolic pathways - Aquisalimonas sp. 2447
KEGG pathway nax01100
